ModelinRefCondition_4hba (SystemsBioinformatics/cbmpy): Purine and Pyrimidine Biosynthesis
Organism: an organism or community that the file does not name
17 reactions.
The model file names no subsystems; reactions are grouped by the subsystem or pathway that their identifiers have in BiGG, VMH, KEGG or MetaCyc, so a group may be only a fragment of its pathway.

reaction | equation | compartment | EC | gene rule | PMID
CTP synthase (glutamine) | ATP + H2O + L-Glutamine + UTP -> ADP + 2 H+ + Phosphate + L-Glutamate + CTP | cytosol | 6.3.4.2 | - | -
aspartate carbamoyltransferase | L-Aspartate + Carbamoyl phosphate -> H+ + Phosphate + N-Carbamoyl-L-aspartate | cytosol | 2.1.3.2 | - | -
dihydroorotase | H2O + (S)-Dihydroorotate <-> H+ + N-Carbamoyl-L-aspartate | cytosol | 3.5.2.3 | - | -
adenylosuccinate lyase | (S)-2-[5-Amino-1-(5-phospho-D-ribosyl)imidazole-4-carboxamido]succinate <-> 5-Amino-1-(5-Phospho-D-ribosyl)imidazole-4-carboxamide + Fumarate | cytosol | 4.3.2.2 | - | -
phosphoribosylaminoimidazolecarboxamide formyltransferase | 5-Amino-1-(5-Phospho-D-ribosyl)imidazole-4-carboxamide + 10-Formyltetrahydrofolate <-> 5-Formamido-1-(5-phospho-D-ribosyl)imidazole-4-carboxamide + 5,6,7,8-Tetrahydrofolate | cytosol | 2.1.2.3 | - | -
IMP cyclohydrolase | H2O + IMP <-> 5-Formamido-1-(5-phospho-D-ribosyl)imidazole-4-carboxamide | cytosol | 2.1.2.3, 3.5.4.10 | - | -
phosphoribosylglycinamide formyltransferase | 10-Formyltetrahydrofolate + N1-(5-Phospho-D-ribosyl)glycinamide <-> H+ + 5,6,7,8-Tetrahydrofolate + N2-Formyl-N1-(5-phospho-D-ribosyl)glycinamide | cytosol | 2.1.2.2 | - | -
phosphoribosylformylglycinamidine synthase | ATP + H2O + L-Glutamine + N2-Formyl-N1-(5-phospho-D-ribosyl)glycinamide -> ADP + H+ + Phosphate + L-Glutamate + 2-(Formamido)-N1-(5-phospho-D-ribosyl)acetamidine | cytosol | 6.3.5.3 | - | -
phosphoribosylaminoimidazole synthase | ATP + 2-(Formamido)-N1-(5-phospho-D-ribosyl)acetamidine -> ADP + 2 H+ + Phosphate + 5-amino-1-(5-phospho-D-ribosyl)imidazole | cytosol | 6.3.3.1 | - | -
adenylsuccinate lyase | N6-(1,2-Dicarboxyethyl)-AMP <-> AMP + Fumarate | cytosol | 4.3.2.2 | - | -
IMP dehydrogenase | Nicotinamide adenine dinucleotide + H2O + IMP -> H+ + Nicotinamide adenine dinucleotide - reduced + Xanthosine 5'-phosphate | cytosol | 1.1.1.205 | - | -
GMP synthase | ATP + Ammonium + Xanthosine 5'-phosphate -> 2 H+ + Diphosphate + AMP + GMP | cytosol | 6.3.5.2 | - | -
GMP synthase | ATP + H2O + L-Glutamine + Xanthosine 5'-phosphate -> 2 H+ + Diphosphate + L-Glutamate + AMP + GMP | cytosol | 6.3.5.2 | - | -
adenylosuccinate synthase | GTP + L-Aspartate + IMP -> 2 H+ + Phosphate + N6-(1,2-Dicarboxyethyl)-AMP + GDP | cytosol | 6.3.4.4 | - | -
orotidine-5'-phosphate decarboxylase | H+ + Orotidine 5'-phosphate -> CO2 + UMP | cytosol | 4.1.1.23 | - | -
orotate phosphoribosyltransferase | Diphosphate + Orotidine 5'-phosphate <-> 5-Phospho-alpha-D-ribose 1-diphosphate + Orotate | cytosol | 2.4.2.10 | - | -
glutamine phosphoribosyldiphosphate amidotransferase | H2O + L-Glutamine + 5-Phospho-alpha-D-ribose 1-diphosphate -> Diphosphate + L-Glutamate + 5-Phospho-beta-D-ribosylamine | cytosol | 2.4.2.14 | - | -